ubiquinol-10 biosynthesis (prokaryotic) in an organism or community that the file does not name
Subsystem of UTI89 (AuReMe/MeneVal), a genome-scale metabolic model of an organism or community that the file does not name. It holds 4 reactions and 4 genes.

1. 4-hydroxybenzoate decaprenyltransferase
   all-trans-decaprenyl diphosphate + 4-Hydroxybenzoate -> 4-hydroxy-3-decaprenylbenzoate + diphosphate  (cytosol)
   Genes: UTI89_C4610

2. RXN-9231
   H+ + 4-hydroxy-3-decaprenylbenzoate -> 2-decaprenylphenol + CO2  (cytosol)
   Genes: UTI89_C4428

3. RXN-9232
   H+ + dioxygen + 2-decaprenylphenol + NADPH -> H2O + 3-(all-trans-decaprenyl)benzene-1,2-diol + NADP+  (cytosol)
   Genes: UTI89_C4422

4. 3-demethylubiquinone-10 3-O-methyltransferase
   S-adenosyl-L-methionine + 3-demethylubiquinol-10 -> H+ + S-adenosyl-L-homocysteine + ubiquinol-10  (cytosol)
   Genes: UTI89_C2513

Genes: UTI89_C4610, UTI89_C4428, UTI89_C4422, UTI89_C2513